One subsystem of AGORA2 Providencia rettgeri DSM 1131, a genome-scale metabolic model of Providencia rettgeri DSM 1131, version 2.01: 118 reactions and 18 genes.
Reactions are grouped by the subsystem they have in other AGORA2 strains.

1. 10-methyl-undecanoyl-ACPmalonyl-[acyl-carrier-protein] C-acyltransferase (decarboxylating), EC 2.3.1.41
   10-methyl-undecanoyl-ACP + H+ + Malonyl-[acyl-carrier protein] => 12-methyl-3-oxo-tridecanoyl-ACP + acyl carrier protein + CO2  (cytoplasm)
   Genes: (521000.6.peg.2144 and 521000.6.peg.2148) or (521000.6.peg.2148 and 521000.6.peg.3840)

2. 12-methyl-3-oxo-tridecanoyl-ACPNADP+ oxidoreductase, EC 1.1.1.100
   12-methyl-3-oxo-tridecanoyl-ACP + H+ + NADPH <=> 12-methyl-3-hydroxy-tridecanoyl-ACP + NADP+  (cytoplasm)
   Genes: 521000.6.peg.2146 or 521000.6.peg.3391 or 521000.6.peg.3843 or 521000.6.peg.3869

3. 12-methyl-3-hydroxy-tridecanoyl-ACP hydro-lyase, EC 4.2.1.59
   12-methyl-3-hydroxy-tridecanoyl-ACP => 12-methyl-trans-tridec-2-enoyl-ACP + H2O  (cytoplasm)
   Genes: 521000.6.peg.3723

4. acyl-[acyl-carrier-protein] synthetase  (n-C12:0), EC 6.2.1.20
   acyl carrier protein + ATP + laurate => AMP + Dodecanoyl-ACP (n-C12:0ACP) + Diphosphate  (cytoplasm)

5. 3-oxoacyl-[acyl-carrier-protein] synthase (n-C14:0), EC 2.3.1.41
   Dodecanoyl-ACP (n-C12:0ACP) + H+ + Malonyl-[acyl-carrier protein] => 3-Oxotetradecanoyl-[acyl-carrier protein] + acyl carrier protein + CO2  (cytoplasm)
   Genes: (521000.6.peg.2144 and 521000.6.peg.2148) or (521000.6.peg.2148 and 521000.6.peg.3840) or 521000.6.peg.2366

6. 3-oxoacyl-[acyl-carrier-protein] reductase (n-C14:0), EC 1.1.1.100
   3-Oxotetradecanoyl-[acyl-carrier protein] + H+ + NADPH <=> (R)-3-Hydroxytetradecanoyl-[acyl-carrier protein] + NADP+  (cytoplasm)
   Genes: 521000.6.peg.2146 or 521000.6.peg.3391 or 521000.6.peg.3843 or 521000.6.peg.3869

7. 3-hydroxyacyl-[acyl-carrier-protein] dehydratase (n-C14:0), EC 4.2.1.59
   (R)-3-Hydroxytetradecanoyl-[acyl-carrier protein] => H2O + trans-Tetradec-2-enoyl-[acyl-carrier protein]  (cytoplasm)
   Genes: 521000.6.peg.2840 or 521000.6.peg.3723

8. 10-methyl-dodecanoyl-ACPmalonyl-[acyl-carrier-protein] C-acyltransferase (decarboxylating), EC 2.3.1.41
   10-methyl-dodecanoyl-ACP + H+ + Malonyl-[acyl-carrier protein] => 12-methyl-3-oxo-tetra-decanoyl-ACP + acyl carrier protein + CO2  (cytoplasm)
   Genes: (521000.6.peg.2144 and 521000.6.peg.2148) or (521000.6.peg.2148 and 521000.6.peg.3840)

9. 12-methyl-3-oxo-tetra-decanoyl-ACPNADP+ oxidoreductase, EC 1.1.1.100
   12-methyl-3-oxo-tetra-decanoyl-ACP + H+ + NADPH <=> 12-methyl-3-hydroxy-tetra-decanoyl-ACP + NADP+  (cytoplasm)
   Genes: 521000.6.peg.2146 or 521000.6.peg.3391 or 521000.6.peg.3843 or 521000.6.peg.3869

10. 12-methyl-3-hydroxy-tetra-decanoyl-ACP hydro-lyase, EC 4.2.1.59
   12-methyl-3-hydroxy-tetra-decanoyl-ACP => 12-methyl-trans-tetra-dec-2-enoyl-ACP + H2O  (cytoplasm)
   Genes: 521000.6.peg.3723

11. 11-methyl-dodecanoyl-ACPmalonyl-[acyl-carrier-protein] C-acyltransferase (decarboxylating), EC 2.3.1.41
   11-methyl-dodecanoyl-ACP + H+ + Malonyl-[acyl-carrier protein] => 13-methyl-3-oxo-tetra-decanoyl-ACP + acyl carrier protein + CO2  (cytoplasm)
   Genes: (521000.6.peg.2144 and 521000.6.peg.2148) or (521000.6.peg.2148 and 521000.6.peg.3840)

12. 13-methyl-3-oxo-tetra-decanoyl-ACPNADP+ oxidoreductase, EC 1.1.1.100
   13-methyl-3-oxo-tetra-decanoyl-ACP + H+ + NADPH <=> 13-methyl-3-hydroxy-tetra-decanoyl-ACP + NADP+  (cytoplasm)
   Genes: 521000.6.peg.2146 or 521000.6.peg.3391 or 521000.6.peg.3843 or 521000.6.peg.3869

13. 13-methyl-3-hydroxy-tetra-decanoyl-ACP hydro-lyase, EC 4.2.1.59
   13-methyl-3-hydroxy-tetra-decanoyl-ACP => 13-methyl-trans-tetra-dec-2-enoyl-ACP + H2O  (cytoplasm)
   Genes: 521000.6.peg.3723

14. 12-methyl-tridecanoyl-ACPmalonyl-[acyl-carrier-protein] C-acyltransferase (decarboxylating), EC 2.3.1.41
   12-methyl-tridecanoyl-ACP + H+ + Malonyl-[acyl-carrier protein] => 14-methyl-3-oxo-pentadecanoyl-ACP + acyl carrier protein + CO2  (cytoplasm)
   Genes: (521000.6.peg.2144 and 521000.6.peg.2148) or (521000.6.peg.2148 and 521000.6.peg.3840)

15. 14-methyl-3-oxo-pentadecanoyl-ACPNADP+ oxidoreductase, EC 1.1.1.100
   14-methyl-3-oxo-pentadecanoyl-ACP + H+ + NADPH <=> 14-methyl-3-hydroxy-pentadecanoyl-ACP + NADP+  (cytoplasm)
   Genes: 521000.6.peg.2146 or 521000.6.peg.3391 or 521000.6.peg.3843 or 521000.6.peg.3869

16. 14-methyl-3-hydroxy-pentadecanoyl-ACP hydro-lyase, EC 4.2.1.59
   14-methyl-3-hydroxy-pentadecanoyl-ACP => 14-methyl-trans-pentadec-2-enoyl-ACP + H2O  (cytoplasm)
   Genes: 521000.6.peg.3723

17. 12-methyl-tetra-decanoyl-ACPmalonyl-[acyl-carrier-protein] C-acyltransferase (decarboxylating), EC 2.3.1.41
   12-methyl-tetra-decanoyl-ACP + H+ + Malonyl-[acyl-carrier protein] => 14-methyl-3-oxo-hexa-decanoyl-ACP + acyl carrier protein + CO2  (cytoplasm)
   Genes: (521000.6.peg.2144 and 521000.6.peg.2148) or (521000.6.peg.2148 and 521000.6.peg.3840)

18. 14-methyl-3-oxo-hexa-decanoyl-ACPNADP+ oxidoreductase, EC 1.1.1.100
   14-methyl-3-oxo-hexa-decanoyl-ACP + H+ + NADPH <=> 14-methyl-3-hydroxy-hexa-decanoyl-ACP + NADP+  (cytoplasm)
   Genes: 521000.6.peg.2146 or 521000.6.peg.3391 or 521000.6.peg.3843 or 521000.6.peg.3869

19. 14-methyl-3-hydroxy-hexa-decanoyl-ACP hydro-lyase, EC 4.2.1.59
   14-methyl-3-hydroxy-hexa-decanoyl-ACP => 14-methyl-trans-hexa-dec-2-enoyl-ACP + H2O  (cytoplasm)
   Genes: 521000.6.peg.3723

20. 13-methyl-tetra-decanoyl-ACPmalonyl-[acyl-carrier-protein] C-acyltransferase (decarboxylating), EC 2.3.1.41
   13-methyl-tetra-decanoyl-ACP + H+ + Malonyl-[acyl-carrier protein] => 15-methyl-3-oxo-hexa-decanoyl-ACP + acyl carrier protein + CO2  (cytoplasm)
   Genes: (521000.6.peg.2144 and 521000.6.peg.2148) or (521000.6.peg.2148 and 521000.6.peg.3840)

21. 15-methyl-3-oxo-hexa-decanoyl-ACPNADP+ oxidoreductase, EC 1.1.1.100
   15-methyl-3-oxo-hexa-decanoyl-ACP + H+ + NADPH <=> 15-methyl-3-hydroxy-hexa-decanoyl-ACP + NADP+  (cytoplasm)
   Genes: 521000.6.peg.2146 or 521000.6.peg.3391 or 521000.6.peg.3843 or 521000.6.peg.3869

22. 15-methyl-3-hydroxy-hexa-decanoyl-ACP hydro-lyase, EC 4.2.1.59
   15-methyl-3-hydroxy-hexa-decanoyl-ACP => 15-methyl-trans-hexa-dec-2-enoyl-ACP + H2O  (cytoplasm)
   Genes: 521000.6.peg.3723

23. 3-oxoacyl-[acyl-carrier-protein] synthase (n-C16:0), EC 2.3.1.41
   H+ + Malonyl-[acyl-carrier protein] + Myristoyl-ACP (n-C14:0ACP) => 3-Oxohexadecanoyl-[acyl-carrier protein] + acyl carrier protein + CO2  (cytoplasm)
   Genes: (521000.6.peg.2144 and 521000.6.peg.2148) or (521000.6.peg.2148 and 521000.6.peg.3840) or 521000.6.peg.2366

24. 3-oxoacyl-[acyl-carrier-protein] reductase (n-C16:0), EC 1.1.1.100
   3-Oxohexadecanoyl-[acyl-carrier protein] + H+ + NADPH <=> R-3-hydroxypalmitoyl-[acyl-carrier protein] + NADP+  (cytoplasm)
   Genes: 521000.6.peg.2146 or 521000.6.peg.3391 or 521000.6.peg.3843 or 521000.6.peg.3869

25. 3-hydroxyacyl-[acyl-carrier-protein] dehydratase (n-C16:0), EC 4.2.1.59
   R-3-hydroxypalmitoyl-[acyl-carrier protein] => H2O + trans-Hexadec-2-enoyl-[acyl-carrier protein]  (cytoplasm)
   Genes: 521000.6.peg.2840 or 521000.6.peg.3723

26. 3-oxoacyl-[acyl-carrier-protein] synthase (n-C18:0), EC 2.3.1.41
   H+ + Malonyl-[acyl-carrier protein] + Palmitoyl-ACP (n-C16:0ACP) => 3-Oxooctadecanoyl-[acyl-carrier protein] + acyl carrier protein + CO2  (cytoplasm)
   Genes: (521000.6.peg.2144 and 521000.6.peg.2148) or (521000.6.peg.2148 and 521000.6.peg.3840)

27. 3-oxoacyl-[acyl-carrier-protein] reductase (n-C18:0), EC 1.1.1.100
   3-Oxooctadecanoyl-[acyl-carrier protein] + H+ + NADPH <=> (R)-3-Hydroxyoctadecanoyl-[acyl-carrier protein] + NADP+  (cytoplasm)
   Genes: 521000.6.peg.2146 or 521000.6.peg.3391 or 521000.6.peg.3843 or 521000.6.peg.3869

28. 3-hydroxyacyl-[acyl-carrier-protein] dehydratase (n-C18:0), EC 4.2.1.59
   (R)-3-Hydroxyoctadecanoyl-[acyl-carrier protein] => H2O + trans-octadec-2-enoyl-[acyl-carrier protein]  (cytoplasm)
   Genes: 521000.6.peg.3723

29. 2-methylpropionyl-ACPmalonyl-[acyl-carrier-protein] C-acyltransferase (decarboxylating), EC 2.3.1.41
   2-methylpropionyl-ACP,isobutyryl-ACP + H+ + Malonyl-[acyl-carrier protein] => 4-methyl-3-oxo-pentanoyl-ACP + acyl carrier protein + CO2  (cytoplasm)
   Genes: (521000.6.peg.2144 and 521000.6.peg.2148) or (521000.6.peg.2148 and 521000.6.peg.3840)

30. 4-methyl-3-oxo-pentanoyl-ACPNADP+ oxidoreductase, EC 1.1.1.100
   4-methyl-3-oxo-pentanoyl-ACP + H+ + NADPH <=> 4-methyl-3-hydroxy-pentanoyl-ACP + NADP+  (cytoplasm)
   Genes: 521000.6.peg.2146 or 521000.6.peg.3391 or 521000.6.peg.3843 or 521000.6.peg.3869

31. 4-methyl-3-hydroxy-pentanoyl-ACP hydro-lyase, EC 4.2.1.59
   4-methyl-3-hydroxy-pentanoyl-ACP => 4-methyl-trans-pent-2-enoyl-ACP + H2O  (cytoplasm)
   Genes: 521000.6.peg.3723

32. 3-methylbutanoyl-ACPmalonyl-[acyl-carrier-protein] C-acyltransferase (decarboxylating), EC 2.3.1.41
   3-methylbutanoyl-ACP,isovaleryl-ACP + H+ + Malonyl-[acyl-carrier protein] => 5-methyl-3-oxo-hexanoyl-ACP + acyl carrier protein + CO2  (cytoplasm)
   Genes: (521000.6.peg.2144 and 521000.6.peg.2148) or (521000.6.peg.2148 and 521000.6.peg.3840)

33. 5-methyl-3-oxo-hexanoyl-ACPNADP+ oxidoreductase, EC 1.1.1.100
   5-methyl-3-oxo-hexanoyl-ACP + H+ + NADPH <=> 5-methyl-3-hydroxy-hexanoyl-ACP + NADP+  (cytoplasm)
   Genes: 521000.6.peg.2146 or 521000.6.peg.3391 or 521000.6.peg.3843 or 521000.6.peg.3869

34. 5-methyl-3-hydroxy-hexanoyl-ACP hydro-lyase, EC 4.2.1.59
   5-methyl-3-hydroxy-hexanoyl-ACP => 5-methyl-trans-hex-2-enoyl-ACP + H2O  (cytoplasm)
   Genes: 521000.6.peg.3723

35. 4-methyl-3-oxo-hexanoyl-ACPmalonyl-[acyl-carrier-protein] C-acyltransferase (decarboxylating), EC 2.3.1.41
   2-methylbutanoyl-ACP,2-methylbutyryl-ACP + H+ + Malonyl-[acyl-carrier protein] => 4-methyl-3-oxo-hexanoyl-ACP + acyl carrier protein + CO2  (cytoplasm)
   Genes: (521000.6.peg.2144 and 521000.6.peg.2148) or (521000.6.peg.2148 and 521000.6.peg.3840)

36. 4-methyl-3-oxo-hexanoyl-ACPNADP+ oxidoreductase, EC 1.1.1.100
   4-methyl-3-oxo-hexanoyl-ACP + H+ + NADPH <=> 4-methyl-3-hydroxy-hexanoyl-ACP + NADP+  (cytoplasm)
   Genes: 521000.6.peg.2146 or 521000.6.peg.3391 or 521000.6.peg.3843 or 521000.6.peg.3869

37. 4-methyl-3-hydroxy-hexanoyl-ACP hydro-lyase, EC 4.2.1.59
   4-methyl-3-hydroxy-hexanoyl-ACP => 4-methyl-trans-hex-2-enoyl-ACP + H2O  (cytoplasm)
   Genes: 521000.6.peg.3723

38. 4-methyl-pentanoyl-ACPmalonyl-[acyl-carrier-protein] C-acyltransferase (decarboxylating), EC 2.3.1.41
   4-methyl-pentanoyl-ACP + H+ + Malonyl-[acyl-carrier protein] => 6-methyl-3-oxo-heptanoyl-ACP + acyl carrier protein + CO2  (cytoplasm)
   Genes: (521000.6.peg.2144 and 521000.6.peg.2148) or (521000.6.peg.2148 and 521000.6.peg.3840)

39. 6-methyl-3-oxo-heptanoyl-ACPNADP+ oxidoreductase, EC 1.1.1.100
   6-methyl-3-oxo-heptanoyl-ACP + H+ + NADPH <=> 6-methyl-3-hydroxy-heptanoyl-ACP + NADP+  (cytoplasm)
   Genes: 521000.6.peg.2146 or 521000.6.peg.3391 or 521000.6.peg.3843 or 521000.6.peg.3869

40. 6-methyl-3-hydroxy-heptanoyl-ACP hydro-lyase, EC 4.2.1.59
   6-methyl-3-hydroxy-heptanoyl-ACP => 6-methyl-trans-hept-2-enoyl-ACP + H2O  (cytoplasm)
   Genes: 521000.6.peg.3723

41. 4-methyl-hexanoyl-ACPmalonyl-[acyl-carrier-protein] C-acyltransferase (decarboxylating), EC 2.3.1.41
   4-methyl-hexanoyl-ACP + H+ + Malonyl-[acyl-carrier protein] => 6-methyl-3-oxo-octanoyl-ACP + acyl carrier protein + CO2  (cytoplasm)
   Genes: (521000.6.peg.2144 and 521000.6.peg.2148) or (521000.6.peg.2148 and 521000.6.peg.3840)

42. 6-methyl-3-oxo-octanoyl-ACPNADP+ oxidoreductase, EC 1.1.1.100
   6-methyl-3-oxo-octanoyl-ACP + H+ + NADPH <=> 6-methyl-3-hydroxy-octanoyl-ACP + NADP+  (cytoplasm)
   Genes: 521000.6.peg.2146 or 521000.6.peg.3391 or 521000.6.peg.3843 or 521000.6.peg.3869

43. 6-methyl-3-hydroxy-octanoyl-ACP hydro-lyase, EC 4.2.1.59
   6-methyl-3-hydroxy-octanoyl-ACP => 6-methyl-trans-oct-2-enoyl-ACP + H2O  (cytoplasm)
   Genes: 521000.6.peg.3723

44. 5-methyl-hexanoyl-ACPmalonyl-[acyl-carrier-protein] C-acyltransferase (decarboxylating), EC 2.3.1.41
   5-methyl-hexanoyl-ACP + H+ + Malonyl-[acyl-carrier protein] => 7-methyl-3-oxo-octanoyl-ACP + acyl carrier protein + CO2  (cytoplasm)
   Genes: (521000.6.peg.2144 and 521000.6.peg.2148) or (521000.6.peg.2148 and 521000.6.peg.3840)

45. 7-methyl-3-oxo-octanoyl-ACPNADP+ oxidoreductase, EC 1.1.1.100
   7-methyl-3-oxo-octanoyl-ACP + H+ + NADPH <=> 7-methyl-3-hydroxy-octanoyl-ACP + NADP+  (cytoplasm)
   Genes: 521000.6.peg.2146 or 521000.6.peg.3391 or 521000.6.peg.3843 or 521000.6.peg.3869

46. 7-methyl-3-hydroxy-octanoyl-ACP hydro-lyase, EC 4.2.1.59
   7-methyl-3-hydroxy-octanoyl-ACP => 7-methyl-trans-oct-2-enoyl-ACP + H2O  (cytoplasm)
   Genes: 521000.6.peg.3723

47. 6-methyl-heptanoyl-ACPmalonyl-[acyl-carrier-protein] C-acyltransferase (decarboxylating), EC 2.3.1.41
   6-methyl-heptanoyl-ACP + H+ + Malonyl-[acyl-carrier protein] => 8-methyl-3-oxo-nonanoyl-ACP + acyl carrier protein + CO2  (cytoplasm)
   Genes: (521000.6.peg.2144 and 521000.6.peg.2148) or (521000.6.peg.2148 and 521000.6.peg.3840)

48. 8-methyl-3-oxo-nonanoyl-ACPNADP+ oxidoreductase, EC 1.1.1.100
   8-methyl-3-oxo-nonanoyl-ACP + H+ + NADPH <=> 8-methyl-3-hydroxy-nonanoyl-ACP + NADP+  (cytoplasm)
   Genes: 521000.6.peg.2146 or 521000.6.peg.3391 or 521000.6.peg.3843 or 521000.6.peg.3869

49. 8-methyl-3-hydroxy-nonanoyl-ACP hydro-lyase, EC 4.2.1.59
   8-methyl-3-hydroxy-nonanoyl-ACP => 8-methyl-trans-non-2-enoyl-ACP + H2O  (cytoplasm)
   Genes: 521000.6.peg.3723

50. 6-methyl-octanoyl-ACPmalonyl-[acyl-carrier-protein] C-acyltransferase (decarboxylating), EC 2.3.1.41
   6-methyl-octanoyl-ACP + H+ + Malonyl-[acyl-carrier protein] => 8-methyl-3-oxo-decanoyl-ACP + acyl carrier protein + CO2  (cytoplasm)
   Genes: (521000.6.peg.2144 and 521000.6.peg.2148) or (521000.6.peg.2148 and 521000.6.peg.3840)

51. 8-methyl-3-oxo-decanoyl-ACPNADP+ oxidoreductase, EC 1.1.1.100
   8-methyl-3-oxo-decanoyl-ACP + H+ + NADPH <=> 8-methyl-3-hydroxy-decanoyl-ACP + NADP+  (cytoplasm)
   Genes: 521000.6.peg.2146 or 521000.6.peg.3391 or 521000.6.peg.3843 or 521000.6.peg.3869

52. 8-methyl-3-hydroxy-decanoyl-ACP hydro-lyase, EC 4.2.1.59
   8-methyl-3-hydroxy-decanoyl-ACP => 8-methyl-trans-dec-2-enoyl-ACP + H2O  (cytoplasm)
   Genes: 521000.6.peg.3723

53. 7-methyl-octanoyl-ACPmalonyl-[acyl-carrier-protein] C-acyltransferase (decarboxylating), EC 2.3.1.41
   7-methyl-octanoyl-ACP + H+ + Malonyl-[acyl-carrier protein] => 9-methyl-3-oxo-decanoyl-ACP + acyl carrier protein + CO2  (cytoplasm)
   Genes: (521000.6.peg.2144 and 521000.6.peg.2148) or (521000.6.peg.2148 and 521000.6.peg.3840)

54. 9-methyl-3-oxo-decanoyl-ACPNADP+ oxidoreductase, EC 1.1.1.100
   9-methyl-3-oxo-decanoyl-ACP + H+ + NADPH <=> 9-methyl-3-hydroxy-decanoyl-ACP + NADP+  (cytoplasm)
   Genes: 521000.6.peg.2146 or 521000.6.peg.3391 or 521000.6.peg.3843 or 521000.6.peg.3869

55. 9-methyl-3-hydroxy-decanoyl-ACP hydro-lyase, EC 4.2.1.59
   9-methyl-3-hydroxy-decanoyl-ACP => 9-methyl-trans-dec-2-enoyl-ACP + H2O  (cytoplasm)
   Genes: 521000.6.peg.3723

56. 8-methyl-decanoyl-ACPmalonyl-[acyl-carrier-protein] C-acyltransferase (decarboxylating), EC 2.3.1.41
   8-methyl-decanoyl-ACP + H+ + Malonyl-[acyl-carrier protein] => 10-methyl-3-oxo-dodecanoyl-ACP + acyl carrier protein + CO2  (cytoplasm)
   Genes: (521000.6.peg.2144 and 521000.6.peg.2148) or (521000.6.peg.2148 and 521000.6.peg.3840)

57. 10-methyl-3-oxo-dodecanoyl-ACPNADP+ oxidoreductase, EC 1.1.1.100
   10-methyl-3-oxo-dodecanoyl-ACP + H+ + NADPH <=> 10-methyl-3-hydroxy-dodecanoyl-ACP + NADP+  (cytoplasm)
   Genes: 521000.6.peg.2146 or 521000.6.peg.3391 or 521000.6.peg.3843 or 521000.6.peg.3869

58. 10-methyl-3-hydroxy-dodecanoyl-ACP hydro-lyase, EC 4.2.1.59
   10-methyl-3-hydroxy-dodecanoyl-ACP => 10-methyl-trans-dodec-2-enoyl-ACP + H2O  (cytoplasm)
   Genes: 521000.6.peg.3723

59. 8-methyl-nonanoyl-ACPmalonyl-[acyl-carrier-protein] C-acyltransferase (decarboxylating), EC 2.3.1.41
   8-methyl-nonanoyl-ACP + H+ + Malonyl-[acyl-carrier protein] => 10-methyl-3-oxo-undecanoyl-ACP + acyl carrier protein + CO2  (cytoplasm)
   Genes: (521000.6.peg.2144 and 521000.6.peg.2148) or (521000.6.peg.2148 and 521000.6.peg.3840)

60. 10-methyl-3-oxo-undecanoyl-ACPNADP+ oxidoreductase, EC 1.1.1.100
   10-methyl-3-oxo-undecanoyl-ACP + H+ + NADPH <=> 10-methyl-3-hydroxy-undecanoyl-ACP + NADP+  (cytoplasm)
   Genes: 521000.6.peg.2146 or 521000.6.peg.3391 or 521000.6.peg.3843 or 521000.6.peg.3869

61. 10-methyl-3-hydroxy-undecanoyl-ACP hydro-lyase, EC 4.2.1.59
   10-methyl-3-hydroxy-undecanoyl-ACP => 10-methyl-trans-undec-2-enoyl-ACP + H2O  (cytoplasm)
   Genes: 521000.6.peg.3723

62. 9-methyl-decanoyl-ACPmalonyl-[acyl-carrier-protein] C-acyltransferase (decarboxylating), EC 2.3.1.41
   9-methyl-decanoyl-ACP + H+ + Malonyl-[acyl-carrier protein] => 11-methyl-3-oxo-dodecanoyl-ACP + acyl carrier protein + CO2  (cytoplasm)
   Genes: (521000.6.peg.2144 and 521000.6.peg.2148) or (521000.6.peg.2148 and 521000.6.peg.3840)

63. 11-methyl-3-oxo-dodecanoyl-ACPNADP+ oxidoreductase, EC 1.1.1.100
   11-methyl-3-oxo-dodecanoyl-ACP + H+ + NADPH <=> 11-methyl-3-hydroxy-dodecanoyl-ACP + NADP+  (cytoplasm)
   Genes: 521000.6.peg.2146 or 521000.6.peg.3391 or 521000.6.peg.3843 or 521000.6.peg.3869

64. 11-methyl-3-hydroxy-dodecanoyl-ACP hydro-lyase, EC 4.2.1.59
   11-methyl-3-hydroxy-dodecanoyl-ACP => 11-methyl-trans-dodec-2-enoyl-ACP + H2O  (cytoplasm)
   Genes: 521000.6.peg.3723

65. 3-hydroxyacyl-CoA dehydratase (3-hydroxyisobutyryl-CoA), EC 4.2.1.17
   2-Methylprop-2-enoyl-CoA + H2O => (S)-3-Hydroxyisobutyryl-CoA  (cytoplasm)
   Genes: 521000.6.peg.1374 or 521000.6.peg.2383 or 521000.6.peg.2697

66. 2-Methylprop-2-enoyl-CoA (2-Methylbut-2-enoyl-CoA), EC 4.2.1.17
   2-methylcrotonoyl-CoA(4-) + H2O <=> (2S,3S)-3-hydroxy-2-methylbutanoyl-CoA(4-)  (cytoplasm)
   Genes: 521000.6.peg.1374 or 521000.6.peg.2383 or 521000.6.peg.2697

67. 3-hydroxyacyl-CoA dehydrogenase (2-Methylacetoacetyl-CoA), EC 1.1.1.35
   (2S,3S)-3-hydroxy-2-methylbutanoyl-CoA(4-) + NAD+ <=> 2-methylacetoacetyl-CoA(4-) + H+ + NADH  (cytoplasm)
   Genes: 521000.6.peg.2383 or 521000.6.peg.2697

68. fatty-acid--CoA ligase (tetradecanoate)
   ATP + CoA + tetradecanoate (n-C14:0) <=> AMP + Diphosphate + Tetradecanoyl-CoA (n-C14:0CoA)  (cytoplasm)
   Genes: 521000.6.peg.2486 or 521000.6.peg.379 or 521000.6.peg.3867

69. C160 Fatty Acid Activation, EC 6.2.1.3
   ATP + CoA + Hexadecanoate (n-C16:0) => AMP + Palmitoyl-CoA (n-C16:0CoA) + Diphosphate  (cytoplasm)
   Genes: 521000.6.peg.2486 or 521000.6.peg.379 or 521000.6.peg.3867

70. Fatty-Acid- Coenzyme A Ligase (Hexadecenoate)
   ATP + CoA + Hexadecenoate (n-C16:1) <=> AMP + Hexadecenoyl-CoA (n-C16:1CoA) + Diphosphate  (cytoplasm)
   Genes: 521000.6.peg.2486 or 521000.6.peg.379 or 521000.6.peg.3867

71. C180 Fatty Acid Activation, EC 6.2.1.3
   ATP + CoA + octadecanoate (n-C18:0) => AMP + Diphosphate + Stearoyl-CoA (n-C18:0CoA)  (cytoplasm)
   Genes: 521000.6.peg.2486 or 521000.6.peg.379 or 521000.6.peg.3867

72. C181 Fatty Acid Activation, EC 6.2.1.3
   ATP + CoA + octadecenoate (n-C18:1) => AMP + Octadecenoyl-CoA (n-C18:1CoA) + Diphosphate  (cytoplasm)
   Genes: 521000.6.peg.2486 or 521000.6.peg.379 or 521000.6.peg.3867

73. fatty-acid--CoA ligase (ANTEISO15), EC 6.2.1.3
   ATP + CoA + Fatty acid (Anteiso-C15:0) <=> fa4coa,Anteiso-C15:0 CoA Anteisopentadecanoyl-CoA + AMP + Diphosphate  (cytoplasm)
   Genes: 521000.6.peg.2486 or 521000.6.peg.379 or 521000.6.peg.3867

74. fatty-acid--CoA ligase (ANTEISO17), EC 6.2.1.3
   ATP + CoA + Fatty acid (Anteiso-C17:0) <=> fa12coa,Anteiso-C17:0 CoA Anteisoheptadecanoyl-CoA + AMP + Diphosphate  (cytoplasm)
   Genes: 521000.6.peg.2486 or 521000.6.peg.379 or 521000.6.peg.3867

75. fatty-acid--CoA ligase (ISO14), EC 6.2.1.3
   ATP + CoA + Fatty acid (Iso-C14:0) <=> AMP + fa1coa,Iso-C14:0 CoA Isotetradecanoyl-CoA + Diphosphate  (cytoplasm)
   Genes: 521000.6.peg.2486 or 521000.6.peg.379 or 521000.6.peg.3867

76. fatty-acid--CoA ligase (ISO15), EC 6.2.1.3
   ATP + CoA + Fatty acid (Iso-C15:0) <=> AMP + fa3coa,Iso-C15:0 CoA Isopentadecanoyl-CoA + Diphosphate  (cytoplasm)
   Genes: 521000.6.peg.2486 or 521000.6.peg.379 or 521000.6.peg.3867

77. fatty-acid--CoA ligase (ISO16), EC 6.2.1.3
   ATP + CoA + Fatty acid (iso-C16:0) <=> AMP + fa6coa,Iso-C16:0 CoA Isohexadecanoyl-CoA + Diphosphate  (cytoplasm)
   Genes: 521000.6.peg.2486 or 521000.6.peg.379 or 521000.6.peg.3867

78. fatty-acid--CoA ligase (ISO17), EC 6.2.1.3
   ATP + CoA + Fatty acid (Iso-C17:0) <=> AMP + fa11coa, Iso-C17:0 CoA Isoheptadecanoyl-CoA + Diphosphate  (cytoplasm)
   Genes: 521000.6.peg.2486 or 521000.6.peg.379 or 521000.6.peg.3867

79. 3-hydroxyacyl-CoA dehydrogenase (acetoacetyl-CoA), EC 1.1.1.35
   Acetoacetyl-CoA + H+ + NADH <=> (S)-3-hydroxybutanoyl-CoA(4-) + NAD+  (cytoplasm)
   Genes: 521000.6.peg.2383 or 521000.6.peg.2697

80. 3-hydroxyacyl-CoA dehydratase (3-hydroxybutanoyl-CoA), EC 4.2.1.17
   (S)-3-hydroxybutanoyl-CoA(4-) <=> crotonoyl-CoA(4-) + H2O  (cytoplasm)
   Genes: 521000.6.peg.1374 or 521000.6.peg.2383 or 521000.6.peg.2697

81. 3-hydroxyacyl-CoA dehydrogenase (3-oxohexanoyl-CoA), EC 1.1.1.35
   3-Oxohexanoyl-CoA + H+ + NADH <=> (S)-3-Hydroxyhexanoyl-CoA + NAD+  (cytoplasm)
   Genes: 521000.6.peg.2383 or 521000.6.peg.2697

82. 3-hydroxyacyl-CoA dehydratase (3-hydroxyhexanoyl-CoA), EC 4.2.1.17
   (S)-3-Hydroxyhexanoyl-CoA <=> H2O + trans-Hex-2-enoyl-CoA  (cytoplasm)
   Genes: 521000.6.peg.1374 or 521000.6.peg.2383 or 521000.6.peg.2697

83. 3-hydroxyacyl-CoA dehydrogenase (3-oxooctanoyl-CoA), EC 1.1.1.35
   3-Oxooctanoyl-CoA + H+ + NADH <=> (S)-3-Hydroxyoctanoyl-CoA + NAD+  (cytoplasm)
   Genes: 521000.6.peg.2383 or 521000.6.peg.2697

84. 3-hydroxyacyl-CoA dehydratase (3-hydroxyoctanoyl-CoA), EC 4.2.1.17
   (S)-3-Hydroxyoctanoyl-CoA <=> H2O + trans-Oct-2-enoyl-CoA  (cytoplasm)
   Genes: 521000.6.peg.1374 or 521000.6.peg.2383 or 521000.6.peg.2697

85. acyl-CoA dehydrogenase (octanoyl-CoA), reversed, EC 1.3.8.7, 1.3.8.8
   H+ + NADH + trans-Oct-2-enoyl-CoA => NAD+ + Octanoyl-CoA (n-C8:0CoA)  (cytoplasm)
   Genes: 521000.6.peg.3338 or 521000.6.peg.3445

86. 3-hydroxyacyl-CoA dehydrogenase (3-oxodecanoyl-CoA), EC 1.1.1.35
   3-Oxodecanoyl-CoA + H+ + NADH <=> (S)-3-Hydroxydecanoyl-CoA + NAD+  (cytoplasm)
   Genes: 521000.6.peg.2383 or 521000.6.peg.2697

87. 3-hydroxyacyl-CoA dehydratase (3-hydroxydecanoyl-CoA), EC 4.2.1.17
   (S)-3-Hydroxydecanoyl-CoA <=> trans-Dec-2-enoyl-CoA + H2O  (cytoplasm)
   Genes: 521000.6.peg.1374 or 521000.6.peg.2383 or 521000.6.peg.2697

88. acyl-CoA dehydrogenase (decanoyl-CoA), reversed, EC 1.3.8.7, 1.3.8.8
   trans-Dec-2-enoyl-CoA + H+ + NADH => Decanoyl-CoA (n-C10:0CoA) + NAD+  (cytoplasm)
   Genes: 521000.6.peg.3338 or 521000.6.peg.3445

89. 3-hydroxyacyl-CoA dehydrogenase (3-oxododecanoyl-CoA), EC 1.1.1.35
   3-Oxododecanoyl-CoA + H+ + NADH <=> (S)-3-Hydroxydodecanoyl-CoA + NAD+  (cytoplasm)
   Genes: 521000.6.peg.2383 or 521000.6.peg.2697

90. 3-hydroxyacyl-CoA dehydratase (3-hydroxydodecanoyl-CoA), EC 4.2.1.17
   (S)-3-Hydroxydodecanoyl-CoA <=> trans-Dodec-2-enoyl-CoA + H2O  (cytoplasm)
   Genes: 521000.6.peg.1374 or 521000.6.peg.2383 or 521000.6.peg.2697

91. acyl-CoA dehydrogenase (dodecanoyl-CoA), reversed, EC 1.3.8.7, 1.3.8.8
   trans-Dodec-2-enoyl-CoA + H+ + NADH => Dodecanoyl-CoA (n-C12:0CoA) + NAD+  (cytoplasm)
   Genes: 521000.6.peg.3338 or 521000.6.peg.3445

92. 3-hydroxyacyl-CoA dehydrogenase (3-oxotetradecanoyl-CoA), EC 1.1.1.35
   3-Oxotetradecanoyl-CoA + H+ + NADH <=> (S)-3-Hydroxytetradecanoyl-CoA + NAD+  (cytoplasm)
   Genes: 521000.6.peg.2383 or 521000.6.peg.2697

93. 3-hydroxyacyl-CoA dehydratase (3-hydroxytetradecanoyl-CoA), EC 4.2.1.17
   (S)-3-Hydroxytetradecanoyl-CoA <=> H2O + trans-Tetradec-2-enoyl-CoA  (cytoplasm)
   Genes: 521000.6.peg.1374 or 521000.6.peg.2383 or 521000.6.peg.2697

94. acyl-CoA dehydrogenase (tetradecanoyl-CoA), reversed, EC 1.3.8.7, 1.3.8.8
   H+ + NADH + trans-Tetradec-2-enoyl-CoA => NAD+ + Tetradecanoyl-CoA (n-C14:0CoA)  (cytoplasm)
   Genes: 521000.6.peg.3338 or 521000.6.peg.3445

95. 3-hydroxyacyl-CoA dehydrogenase (3-oxohexadecanoyl-CoA), EC 1.1.1.35
   3-oxopalmitoyl-CoA(4-) + H+ + NADH <=> (S)-3-Hydroxyhexadecanoyl-CoA + NAD+  (cytoplasm)
   Genes: 521000.6.peg.2383 or 521000.6.peg.2697

96. 3-hydroxyacyl-CoA dehydratase (3-hydroxyhexadecanoyl-CoA), EC 4.2.1.17
   (S)-3-Hydroxyhexadecanoyl-CoA <=> H2O + trans-Hexadec-2-enoyl-CoA  (cytoplasm)
   Genes: 521000.6.peg.1374 or 521000.6.peg.2383 or 521000.6.peg.2697

97. acyl-CoA dehydrogenase (hexadecanoyl-CoA), irreversible, EC 1.3.8.7, 1.3.8.8
   H+ + trans-Hexadec-2-enoyl-CoA + NADH => NAD+ + Palmitoyl-CoA (n-C16:0CoA)  (cytoplasm)
   Genes: 521000.6.peg.3338 or 521000.6.peg.3445

98. 3-hydroxyadipyl-CoA dehydrogenase (NADH), EC 1.1.1.35
   (3S)-3-Hydroxyadipyl-CoA + NAD+ => H+ + NADH + 3-Oxoadipyl-CoA  (cytoplasm)
   Genes: 521000.6.peg.2383 or 521000.6.peg.2697

99. beta-ketoacyl-ACP synthase, EC 2.3.1.41
   Acetyl-ACP + H+ + Malonyl-[acyl-carrier protein] => acyl carrier protein + Acetoacetyl-ACP + CO2  (cytoplasm)
   Genes: (521000.6.peg.2144 and 521000.6.peg.2148) or (521000.6.peg.2148 and 521000.6.peg.3840) or 521000.6.peg.2366

100. 3-oxoacyl-[acyl-carrier-protein] reductase (n-C4:0), EC 1.1.1.100
   Acetoacetyl-ACP + H+ + NADPH <=> (3R)-3-Hydroxyacyl-[acyl-carrier protein] + NADP+  (cytoplasm)
   Genes: 521000.6.peg.2146 or 521000.6.peg.3391 or 521000.6.peg.3843 or 521000.6.peg.3869

101. 3-hydroxyacyl-[acyl-carrier-protein] dehydratase (n-C4:0), EC 4.2.1.59
   (3R)-3-Hydroxyacyl-[acyl-carrier protein] => But-2-enoyl-[acyl-carrier protein] + H2O  (cytoplasm)
   Genes: 521000.6.peg.2840 or 521000.6.peg.3723

102. enoyl-[acyl-carrier-protein] reductase (NADH) (n-C4:0), EC 1.3.1.9
   But-2-enoyl-[acyl-carrier protein] + H+ + NADH => Butyryl-ACP (n-C4:0ACP) + NAD+  (cytoplasm)

103. 3-oxoacyl-[acyl-carrier-protein] synthase (n-C6:0), EC 2.3.1.41
   Butyryl-ACP (n-C4:0ACP) + H+ + Malonyl-[acyl-carrier protein] => 3-Oxohexanoyl-[acyl-carrier protein] + acyl carrier protein + CO2  (cytoplasm)
   Genes: (521000.6.peg.2144 and 521000.6.peg.2148) or (521000.6.peg.2148 and 521000.6.peg.3840) or 521000.6.peg.2366

104. 3-oxoacyl-[acyl-carrier-protein] reductase (n-C6:0), EC 1.1.1.100
   3-Oxohexanoyl-[acyl-carrier protein] + H+ + NADPH <=> (R)-3-Hydroxyhexanoyl-[acyl-carrier protein] + NADP+  (cytoplasm)
   Genes: 521000.6.peg.2146 or 521000.6.peg.3391 or 521000.6.peg.3843 or 521000.6.peg.3869

105. 3-hydroxyacyl-[acyl-carrier-protein] dehydratase (n-C6:0), EC 4.2.1.59
   (R)-3-Hydroxyhexanoyl-[acyl-carrier protein] => H2O + trans-Hex-2-enoyl-[acyl-carrier protein]  (cytoplasm)
   Genes: 521000.6.peg.2840 or 521000.6.peg.3723

106. enoyl-[acyl-carrier-protein] reductase (NADH) (n-C6:0), EC 1.3.1.9
   H+ + NADH + trans-Hex-2-enoyl-[acyl-carrier protein] => Hexanoyl-ACP (n-C6:0ACP) + NAD+  (cytoplasm)

107. 3-oxoacyl-[acyl-carrier-protein] synthase (n-C8:0), EC 2.3.1.41
   H+ + Hexanoyl-ACP (n-C6:0ACP) + Malonyl-[acyl-carrier protein] => 3-Oxooctanoyl-[acyl-carrier protein] + acyl carrier protein + CO2  (cytoplasm)
   Genes: (521000.6.peg.2144 and 521000.6.peg.2148) or (521000.6.peg.2148 and 521000.6.peg.3840) or 521000.6.peg.2366

108. 3-oxoacyl-[acyl-carrier-protein] reductase (n-C8:0), EC 1.1.1.100
   3-Oxooctanoyl-[acyl-carrier protein] + H+ + NADPH <=> (R)-3-Hydroxyoctanoyl-[acyl-carrier protein] + NADP+  (cytoplasm)
   Genes: 521000.6.peg.2146 or 521000.6.peg.3391 or 521000.6.peg.3843 or 521000.6.peg.3869

109. 3-hydroxyacyl-[acyl-carrier-protein] dehydratase (n-C8:0), EC 4.2.1.59
   (R)-3-Hydroxyoctanoyl-[acyl-carrier protein] => H2O + trans-Oct-2-enoyl-[acyl-carrier protein]  (cytoplasm)
   Genes: 521000.6.peg.2840 or 521000.6.peg.3723

110. enoyl-[acyl-carrier-protein] reductase (NADH) (n-C8:0), EC 1.3.1.9
   H+ + NADH + trans-Oct-2-enoyl-[acyl-carrier protein] => NAD+ + Octanoyl-ACP (n-C8:0ACP)  (cytoplasm)

111. 3-oxoacyl-[acyl-carrier-protein] synthase (n-C10:0), EC 2.3.1.41
   H+ + Malonyl-[acyl-carrier protein] + Octanoyl-ACP (n-C8:0ACP) => 3-Oxodecanoyl-[acyl-carrier protein] + acyl carrier protein + CO2  (cytoplasm)
   Genes: (521000.6.peg.2144 and 521000.6.peg.2148) or (521000.6.peg.2148 and 521000.6.peg.3840) or 521000.6.peg.2366

112. 3-oxoacyl-[acyl-carrier-protein] reductase (n-C10:0), EC 1.1.1.100
   3-Oxodecanoyl-[acyl-carrier protein] + H+ + NADPH <=> (R)-3-Hydroxydecanoyl-[acyl-carrier protein] + NADP+  (cytoplasm)
   Genes: 521000.6.peg.2146 or 521000.6.peg.3391 or 521000.6.peg.3843 or 521000.6.peg.3869

113. 3-hydroxyacyl-[acyl-carrier-protein] dehydratase (n-C10:0), EC 4.2.1.59
   (R)-3-Hydroxydecanoyl-[acyl-carrier protein] => H2O + trans-Dec-2-enoyl-[acyl-carrier protein]  (cytoplasm)
   Genes: 521000.6.peg.2840 or 521000.6.peg.3723

114. enoyl-[acyl-carrier-protein] reductase (NADH) (n-C10:0), EC 1.3.1.9
   H+ + NADH + trans-Dec-2-enoyl-[acyl-carrier protein] => Decanoyl-ACP (n-C10:0ACP) + NAD+  (cytoplasm)

115. 3-oxoacyl-[acyl-carrier-protein] synthase (n-C12:0), EC 2.3.1.41
   Decanoyl-ACP (n-C10:0ACP) + H+ + Malonyl-[acyl-carrier protein] => 3-Oxododecanoyl-[acyl-carrier protein] + acyl carrier protein + CO2  (cytoplasm)
   Genes: (521000.6.peg.2144 and 521000.6.peg.2148) or (521000.6.peg.2148 and 521000.6.peg.3840) or 521000.6.peg.2366

116. 3-oxoacyl-[acyl-carrier-protein] reductase (n-C12:0), EC 1.1.1.100
   3-Oxododecanoyl-[acyl-carrier protein] + H+ + NADPH <=> (R)-3-Hydroxydodecanoyl-[acyl-carrier protein] + NADP+  (cytoplasm)
   Genes: 521000.6.peg.2146 or 521000.6.peg.3391 or 521000.6.peg.3843 or 521000.6.peg.3869

117. 3-hydroxyacyl-[acyl-carrier-protein] dehydratase (n-C12:0), EC 4.2.1.59
   (R)-3-Hydroxydodecanoyl-[acyl-carrier protein] => H2O + trans-Dodec-2-enoyl-[acyl-carrier protein]  (cytoplasm)
   Genes: 521000.6.peg.2840 or 521000.6.peg.3723

118. enoyl-[acyl-carrier-protein] reductase (NADH) (n-C12:0), EC 1.3.1.9
   H+ + NADH + trans-Dodec-2-enoyl-[acyl-carrier protein] => Dodecanoyl-ACP (n-C12:0ACP) + NAD+  (cytoplasm)

Subsystem: Fatty acid synthesis